Pathway: Biosynthesis of nucleotide sugars - Lactococcus lactis subsp. lactis KF147
KEGG pathway llk01250
Organism: Lactococcus lactis subsp. lactis KF147 (Prokaryotes > Bacteria > Bacilli > Lactococcus)
Projected from a reference pathway through KEGG orthologs, so not all of it need apply to this organism.
Class: Pathway map

## UDP-MurNAc biosynthesis, Fru-6P => UDP-MurNAc (module M00995, complete in this genome)
1) D-Fructose 6-phosphate => D-Glucosamine 6-phosphate. L-Glutamine + D-Fructose 6-phosphate <=> L-Glutamate + D-Glucosamine 6-phosphate (R00768, EC 2.6.1.16). Catalysed by glutamine---fructose-6-phosphate transaminase (isomerizing): glmS (LLKF_1028).
2) D-Glucosamine 6-phosphate => alpha-D-Glucosamine 1-phosphate. alpha-D-Glucosamine 1-phosphate <=> D-Glucosamine 6-phosphate (R02060, EC 5.4.2.10). Catalysed by phosphoglucosamine mutase: glmM (LLKF_0477).
3) alpha-D-Glucosamine 1-phosphate => N-Acetyl-alpha-D-glucosamine 1-phosphate. Acetyl-CoA + alpha-D-Glucosamine 1-phosphate <=> CoA + N-Acetyl-alpha-D-glucosamine 1-phosphate (R05332, EC 2.3.1.157). Catalysed by bifunctional UDP-N-acetylglucosamine pyrophosphorylase / glucosamine-1-phosphate N-acetyltransferase: glmU (LLKF_2076).
4) N-Acetyl-alpha-D-glucosamine 1-phosphate => UDP-N-acetyl-alpha-D-glucosamine. UTP + N-Acetyl-alpha-D-glucosamine 1-phosphate <=> Diphosphate + UDP-N-acetyl-alpha-D-glucosamine (R00416, EC 2.7.7.23). Catalysed by bifunctional UDP-N-acetylglucosamine pyrophosphorylase / glucosamine-1-phosphate N-acetyltransferase: glmU.
5) UDP-N-acetyl-alpha-D-glucosamine => UDP-N-acetyl-3-(1-carboxyvinyl)-D-glucosamine. Phosphoenolpyruvate + UDP-N-acetyl-alpha-D-glucosamine <=> UDP-N-acetyl-3-(1-carboxyvinyl)-D-glucosamine + Orthophosphate (R00660, EC 2.5.1.7). Catalysed by UDP-N-acetylglucosamine 1-carboxyvinyltransferase: murA (LLKF_0363), murA (LLKF_0527).
6) UDP-N-acetyl-3-(1-carboxyvinyl)-D-glucosamine => UDP-N-acetylmuramate. UDP-N-acetylmuramate + NAD+ <=> UDP-N-acetyl-3-(1-carboxyvinyl)-D-glucosamine + NADH + H+ (R03191, EC 1.3.1.98). Catalysed by UDP-N-acetylmuramate dehydrogenase: murB (LLKF_1188). Alternatively: UDP-N-acetylmuramate + NADP+ <=> UDP-N-acetyl-3-(1-carboxyvinyl)-D-glucosamine + NADPH + H+ (R03192, EC 1.3.1.98). Catalysed by UDP-N-acetylmuramate dehydrogenase: murB.

## dTDP-L-Rha biosynthesis, Glc-1P => dTDP-L-Rha (module M00793, complete in this genome)
1) D-Glucose 1-phosphate => dTDP-glucose. dTTP + D-Glucose 1-phosphate <=> Diphosphate + dTDP-glucose (R02328, EC 2.7.7.24). Catalysed by glucose-1-phosphate thymidylyltransferase: rmlA (LLKF_0189).
2) dTDP-glucose => dTDP-4-oxo-6-deoxy-D-glucose. dTDP-glucose <=> dTDP-4-oxo-6-deoxy-D-glucose + H2O (R06513, EC 4.2.1.46). Catalysed by dTDP-glucose 4,6-dehydratase: rmlB (LLKF_0193).
3) dTDP-4-oxo-6-deoxy-D-glucose <=> dTDP-4-dehydro-beta-L-rhamnose (R06514, EC 5.1.3.13). Catalysed by dTDP-4-dehydrorhamnose 3,5-epimerase: rmlC (LLKF_0191).
4) dTDP-4-dehydro-beta-L-rhamnose => dTDP-L-rhamnose. dTDP-L-rhamnose + NADP+ <=> dTDP-4-dehydro-beta-L-rhamnose + NADPH + H+ (R02777, EC 1.1.1.133). Catalysed by dTDP-4-dehydrorhamnose reductase: rmlD (LLKF_0194).

## UDP-Gal biosynthesis, Gal => UDP-Gal (module M00554, complete in this genome)
1) alpha-D-Galactose => alpha-D-Galactose 1-phosphate. ATP + alpha-D-Galactose <=> ADP + alpha-D-Galactose 1-phosphate (R01092, EC 2.7.1.6). Catalysed by galactokinase: galK (LLKF_2167), galK (LLKF_2266).
2) alpha-D-Galactose 1-phosphate => UDP-alpha-D-galactose. UDP-glucose + alpha-D-Galactose 1-phosphate <=> D-Glucose 1-phosphate + UDP-alpha-D-galactose (R00955, EC 2.7.7.12). Catalysed by UDPglucose--hexose-1-phosphate uridylyltransferase: galT (LLKF_2166), galT (LLKF_2265).

## UDP-Galf biosynthesis, UDP-Glc => UDP-Galf (module M01004, complete in this genome)
1) UDP-glucose <=> UDP-alpha-D-galactose (R00291, EC 5.1.3.2). Catalysed by UDP-glucose 4-epimerase: ycbD (LLKF_0205), galE (LLKF_2163).
2) UDP-alpha-D-galactose <=> UDP-alpha-D-galactofuranose (R00505, EC 5.4.99.9). Catalysed by UDP-galactopyranose mutase: glf (LLKF_0949).

## GDP-DDmanHep biosynthesis, sedoheptulose-7P => GDP-DDmanHep (module M01028, partly present)
1) Sedoheptulose 7-phosphate <=> D-glycero-alpha-D-manno-Heptose 7-phosphate (R09769, EC 5.3.1.28). Catalysed by D-sedoheptulose 7-phosphate isomerase: gmhA (LLKF_2313).
2) D-glycero-alpha-D-manno-Heptose 7-phosphate => D-glycero-alpha-D-manno-Heptose 1,7-bisphosphate. D-glycero-alpha-D-manno-Heptose 7-phosphate + ATP <=> D-glycero-alpha-D-manno-Heptose 1,7-bisphosphate + ADP (R09770, EC 2.7.1.168). Catalysed by D-glycero-alpha-D-manno-heptose-7-phosphate kinase: LLKF_2314.
3) D-glycero-alpha-D-manno-Heptose 1,7-bisphosphate => D-glycero-alpha-D-manno-Heptose 1-phosphate. D-glycero-alpha-D-manno-Heptose 1,7-bisphosphate + H2O <=> D-glycero-alpha-D-manno-Heptose 1-phosphate + Orthophosphate (R09771, EC 3.1.3.83). Catalysed by D-glycero-D-manno-heptose 1,7-bisphosphate phosphatase: LLKF_2312.
4) D-glycero-alpha-D-manno-Heptose 1-phosphate => GDP-D-glycero-alpha-D-manno-heptose. Reaction R09772. No gene is listed for this step.

## UDP-Glc biosynthesis, Glc => UDP-Glc (module M00549, partly present)
1) alpha-D-Glucose => alpha-D-Glucose 6-phosphate. ATP + alpha-D-Glucose <=> ADP + alpha-D-Glucose 6-phosphate (R01786, EC 2.7.1.2). Catalysed by glucokinase: glk (LLKF_2211).
2) alpha-D-Glucose 6-phosphate => D-Glucose 1-phosphate. Reaction R00959. No gene is listed for this step.
3) D-Glucose 1-phosphate => UDP-glucose. UTP + D-Glucose 1-phosphate <=> Diphosphate + UDP-glucose (R00289, EC 2.7.7.9). Catalysed by UTP--glucose-1-phosphate uridylyltransferase: hasC (LLKF_1430).

## Further reactions
  Sedoheptulose 7-phosphate <=> D-glycero-beta-D-manno-Heptose 7-phosphate (R05645, EC 5.3.1.28). Catalysed by D-sedoheptulose 7-phosphate isomerase: gmhA.
  D-glycero-beta-D-manno-Heptose 1,7-bisphosphate => D-glycero-beta-D-manno-Heptose 1-phosphate. D-glycero-beta-D-manno-Heptose 1,7-bisphosphate + H2O <=> D-glycero-beta-D-manno-Heptose 1-phosphate + Orthophosphate (R05647, EC 3.1.3.82). Catalysed by D-glycero-D-manno-heptose 1,7-bisphosphate phosphatase: LLKF_2312.
  D-Fructose 6-phosphate <=> D-Mannose 6-phosphate. D-Mannose 6-phosphate <=> D-Fructose 6-phosphate (R00772, EC 5.3.1.8). Catalysed by mannose-6-phosphate isomerase: manA (LLKF_0789).
  UDP-N-acetyl-alpha-D-glucosamine <=> UDP-N-acetyl-D-mannosamine (R00420, EC 5.1.3.14). Catalysed by UDP-N-acetylglucosamine 2-epimerase (non-hydrolysing): agsE (LLKF_0285), ymjF (LLKF_1332).
  D-Glucose 1-phosphate => ADP-glucose. ATP + D-Glucose 1-phosphate <=> Diphosphate + ADP-glucose (R00948, EC 2.7.7.27). Catalysed by glucose-1-phosphate adenylyltransferase: glgC (LLKF_0715), glgD (LLKF_0716).
  alpha-D-Glucose 6-phosphate <=> D-Fructose 6-phosphate (R13199, EC 5.3.1.9). Catalysed by glucose-6-phosphate isomerase: pgi (LLKF_2414).
  UDP-L-arabinose <=> UDP-L-arabinofuranose (R09009, EC 5.4.99.9). Catalysed by UDP-galactopyranose mutase: glf.
  D-Fructose => D-Fructose 6-phosphate. ATP + D-Fructose <=> ADP + D-Fructose 6-phosphate (R00760, EC 2.7.1.4). Catalysed by fructokinase: scrK (LLKF_0664), fruK (LLKF_1601).

## Modules complete in this genome
  UDP-Gal biosynthesis, Gal => UDP-Gal (M00554)
  dTDP-L-Rha biosynthesis, Glc-1P => dTDP-L-Rha (M00793)
  UDP-GlcNAc biosynthesis, prokaryotes, Fru-6P => UDP-GlcNAc (M00909)
  UDP-MurNAc biosynthesis, Fru-6P => UDP-MurNAc (M00995)
  UDP-Galf biosynthesis, UDP-Glc => UDP-Galf (M01004)
